Fatty acid synthesis in an organism or community that the file does not name
Subsystem of MegaModel for ASV00007 from 2 GCFs (ModelSEED/ProjectNotebooks), a genome-scale metabolic model of an organism or community that the file does not name. It holds 75 reactions and 8 genes.
The model file names no subsystems; reactions are grouped by the subsystem or pathway that their identifiers have in BiGG, VMH, KEGG or MetaCyc, so a group may be only a fragment of its pathway.

- 2-methylpropionyl-ACP,isobutyryl-ACP + H+ + Malonyl-[acyl-carrier protein] → 4-methyl-3-oxo-pentanoyl-ACP + acyl carrier protein + CO2 in the cytosol. 2-methylpropionyl-ACPmalonyl-[acyl-carrier-protein] C-acyltransferase (decarboxylating) (EC 2.3.1.41), encoded by (Akkermansia_muciniphila_YL44__.RAST.CDS.558 or Akkermansia_muciniphila_YL44__.RAST.CDS.534) and Akkermansia_muciniphila_YL44__.RAST.CDS.2332. MetaNetX MNXR47568.
- 4-methyl-3-oxo-pentanoyl-ACP + H+ + NADPH ⇌ 4-methyl-3-hydroxy-pentanoyl-ACP + NADP+ in the cytosol. 4-methyl-3-oxo-pentanoyl-ACPNADP+ oxidoreductase (EC 1.1.1.100), encoded by Akkermansia_muciniphila_YL44__.RAST.CDS.119 or Akkermansia_muciniphila_YL44__.RAST.CDS.554. MetaNetX MNXR27684.
- 3-methylbutanoyl-ACP,isovaleryl-ACP + H+ + Malonyl-[acyl-carrier protein] → 5-methyl-3-oxo-hexanoyl-ACP + acyl carrier protein + CO2 in the cytosol. 3-methylbutanoyl-ACPmalonyl-[acyl-carrier-protein] C-acyltransferase (decarboxylating) (EC 2.3.1.41), encoded by (Akkermansia_muciniphila_YL44__.RAST.CDS.558 or Akkermansia_muciniphila_YL44__.RAST.CDS.534) and Akkermansia_muciniphila_YL44__.RAST.CDS.2332. MetaNetX MNXR47561.
- 5-methyl-3-oxo-hexanoyl-ACP + H+ + NADPH ⇌ 5-methyl-3-hydroxy-hexanoyl-ACP + NADP+ in the cytosol. 5-methyl-3-oxo-hexanoyl-ACPNADP+ oxidoreductase (EC 1.1.1.100), encoded by Akkermansia_muciniphila_YL44__.RAST.CDS.119 or Akkermansia_muciniphila_YL44__.RAST.CDS.554. MetaNetX MNXR27659.
- 5-methyl-3-hydroxy-hexanoyl-ACP → 5-methyl-trans-hex-2-enoyl-ACP + H2O in the cytosol. 5-methyl-3-hydroxy-hexanoyl-ACP hydro-lyase (EC 4.2.1.59), no gene assigned. MetaNetX MNXR27660.
- 5-methyl-trans-hex-2-enoyl-ACP + H+ + NADH → 5-methyl-hexanoyl-ACP + NAD+ in the cytosol. 5-methyl-trans-hex-2-enoyl-ACPNAD+ oxidoreductase (A-specific) (EC 1.3.1.9), encoded by Akkermansia_muciniphila_YL44__.RAST.CDS.860. MetaNetX MNXR27713.
- 5-methyl-hexanoyl-ACP + H+ + Malonyl-[acyl-carrier protein] → 7-methyl-3-oxo-octanoyl-ACP + acyl carrier protein + CO2 in the cytosol. 5-methyl-hexanoyl-ACPmalonyl-[acyl-carrier-protein] C-acyltransferase (decarboxylating) (EC 2.3.1.41), encoded by (Akkermansia_muciniphila_YL44__.RAST.CDS.534 or Akkermansia_muciniphila_YL44__.RAST.CDS.558) and Akkermansia_muciniphila_YL44__.RAST.CDS.2332. MetaNetX MNXR47562.
- 7-methyl-3-oxo-octanoyl-ACP + H+ + NADPH ⇌ 7-methyl-3-hydroxy-octanoyl-ACP + NADP+ in the cytosol. 7-methyl-3-oxo-octanoyl-ACPNADP+ oxidoreductase (EC 1.1.1.100), encoded by Akkermansia_muciniphila_YL44__.RAST.CDS.554 or Akkermansia_muciniphila_YL44__.RAST.CDS.119. MetaNetX MNXR27663.
- 7-methyl-3-hydroxy-octanoyl-ACP → 7-methyl-trans-oct-2-enoyl-ACP + H2O in the cytosol. 7-methyl-3-hydroxy-octanoyl-ACP hydro-lyase (EC 4.2.1.59), no gene assigned. MetaNetX MNXR27664.
- 7-methyl-trans-oct-2-enoyl-ACP + H+ + NADH → 7-methyl-octanoyl-ACP + NAD+ in the cytosol. 7-methyl-trans-oct-2-enoyl-ACPNAD+ oxidoreductase (A-specific) (EC 1.3.1.9), encoded by Akkermansia_muciniphila_YL44__.RAST.CDS.860. MetaNetX MNXR27714.
- 7-methyl-octanoyl-ACP + H+ + Malonyl-[acyl-carrier protein] → 9-methyl-3-oxo-decanoyl-ACP + acyl carrier protein + CO2 in the cytosol. 7-methyl-octanoyl-ACPmalonyl-[acyl-carrier-protein] C-acyltransferase (decarboxylating) (EC 2.3.1.41), encoded by (Akkermansia_muciniphila_YL44__.RAST.CDS.558 or Akkermansia_muciniphila_YL44__.RAST.CDS.534) and Akkermansia_muciniphila_YL44__.RAST.CDS.2332. MetaNetX MNXR47563.
- 9-methyl-3-oxo-decanoyl-ACP + H+ + NADPH ⇌ 9-methyl-3-hydroxy-decanoyl-ACP + NADP+ in the cytosol. 9-methyl-3-oxo-decanoyl-ACPNADP+ oxidoreductase (EC 1.1.1.100), encoded by Akkermansia_muciniphila_YL44__.RAST.CDS.554 or Akkermansia_muciniphila_YL44__.RAST.CDS.119. MetaNetX MNXR27667.
- 9-methyl-3-hydroxy-decanoyl-ACP → 9-methyl-trans-dec-2-enoyl-ACP + H2O in the cytosol. 9-methyl-3-hydroxy-decanoyl-ACP hydro-lyase (EC 4.2.1.59), no gene assigned. MetaNetX MNXR27668.
- 9-methyl-trans-dec-2-enoyl-ACP + H+ + NADH → 9-methyl-decanoyl-ACP + NAD+ in the cytosol. 9-methyl-trans-dec-2-enoyl-ACPNAD+ oxidoreductase (A-specific) (EC 1.3.1.9), encoded by Akkermansia_muciniphila_YL44__.RAST.CDS.860. MetaNetX MNXR27715.
- 9-methyl-decanoyl-ACP + H+ + Malonyl-[acyl-carrier protein] → 11-methyl-3-oxo-dodecanoyl-ACP + acyl carrier protein + CO2 in the cytosol. 9-methyl-decanoyl-ACPmalonyl-[acyl-carrier-protein] C-acyltransferase (decarboxylating) (EC 2.3.1.41), encoded by (Akkermansia_muciniphila_YL44__.RAST.CDS.534 or Akkermansia_muciniphila_YL44__.RAST.CDS.558) and Akkermansia_muciniphila_YL44__.RAST.CDS.2332. MetaNetX MNXR47564.
- 11-methyl-3-oxo-dodecanoyl-ACP + H+ + NADPH ⇌ 11-methyl-3-hydroxy-dodecanoyl-ACP + NADP+ in the cytosol. 11-methyl-3-oxo-dodecanoyl-ACPNADP+ oxidoreductase (EC 1.1.1.100), encoded by Akkermansia_muciniphila_YL44__.RAST.CDS.554 or Akkermansia_muciniphila_YL44__.RAST.CDS.119. MetaNetX MNXR27671.
- 11-methyl-3-hydroxy-dodecanoyl-ACP → 11-methyl-trans-dodec-2-enoyl-ACP + H2O in the cytosol. 11-methyl-3-hydroxy-dodecanoyl-ACP hydro-lyase (EC 4.2.1.59), no gene assigned. MetaNetX MNXR27672.
- 11-methyl-trans-dodec-2-enoyl-ACP + H+ + NADH → 11-methyl-dodecanoyl-ACP + NAD+ in the cytosol. 11-methyl-trans-dodec-2-enoyl-ACPNAD+ oxidoreductase (A-specific) (EC 1.3.1.9), encoded by Akkermansia_muciniphila_YL44__.RAST.CDS.860. MetaNetX MNXR27716.
- 11-methyl-dodecanoyl-ACP + H+ + Malonyl-[acyl-carrier protein] → 13-methyl-3-oxo-tetra-decanoyl-ACP + acyl carrier protein + CO2 in the cytosol. 11-methyl-dodecanoyl-ACPmalonyl-[acyl-carrier-protein] C-acyltransferase (decarboxylating) (EC 2.3.1.41), encoded by (Akkermansia_muciniphila_YL44__.RAST.CDS.558 or Akkermansia_muciniphila_YL44__.RAST.CDS.534) and Akkermansia_muciniphila_YL44__.RAST.CDS.2332. MetaNetX MNXR47565.
- 13-methyl-3-oxo-tetra-decanoyl-ACP + H+ + NADPH ⇌ 13-methyl-3-hydroxy-tetra-decanoyl-ACP + NADP+ in the cytosol. 13-methyl-3-oxo-tetra-decanoyl-ACPNADP+ oxidoreductase (EC 1.1.1.100), encoded by Akkermansia_muciniphila_YL44__.RAST.CDS.554 or Akkermansia_muciniphila_YL44__.RAST.CDS.119. MetaNetX MNXR27675.
- 13-methyl-3-hydroxy-tetra-decanoyl-ACP → 13-methyl-trans-tetra-dec-2-enoyl-ACP + H2O in the cytosol. 13-methyl-3-hydroxy-tetra-decanoyl-ACP hydro-lyase (EC 4.2.1.59), no gene assigned. MetaNetX MNXR27676.
- 13-methyl-trans-tetra-dec-2-enoyl-ACP + H+ + NADH → 13-methyl-tetra-decanoyl-ACP + NAD+ in the cytosol. 13-methyl-trans-tetra-dec-2-enoyl-ACPNAD+ oxidoreductase (A-specific) (EC 1.3.1.9), encoded by Akkermansia_muciniphila_YL44__.RAST.CDS.860. MetaNetX MNXR27717.
- 13-methyl-tetra-decanoyl-ACP + H+ + Malonyl-[acyl-carrier protein] → 15-methyl-3-oxo-hexa-decanoyl-ACP + acyl carrier protein + CO2 in the cytosol. 13-methyl-tetra-decanoyl-ACPmalonyl-[acyl-carrier-protein] C-acyltransferase (decarboxylating) (EC 2.3.1.41), encoded by Akkermansia_muciniphila_YL44__.RAST.CDS.2332 and (Akkermansia_muciniphila_YL44__.RAST.CDS.558 or Akkermansia_muciniphila_YL44__.RAST.CDS.534). MetaNetX MNXR47566.
- 15-methyl-3-oxo-hexa-decanoyl-ACP + H+ + NADPH ⇌ 15-methyl-3-hydroxy-hexa-decanoyl-ACP + NADP+ in the cytosol. 15-methyl-3-oxo-hexa-decanoyl-ACPNADP+ oxidoreductase (EC 1.1.1.100), encoded by Akkermansia_muciniphila_YL44__.RAST.CDS.554 or Akkermansia_muciniphila_YL44__.RAST.CDS.119. MetaNetX MNXR27679.
- 15-methyl-3-hydroxy-hexa-decanoyl-ACP → 15-methyl-trans-hexa-dec-2-enoyl-ACP + H2O in the cytosol. 15-methyl-3-hydroxy-hexa-decanoyl-ACP hydro-lyase (EC 4.2.1.59), no gene assigned. MetaNetX MNXR27680.
- 15-methyl-trans-hexa-dec-2-enoyl-ACP + H+ + NADH → 15-methyl-hexa-decanoyl-ACP + NAD+ in the cytosol. 15-methyl-trans-hexa-dec-2-enoyl-ACPNAD+ oxidoreductase (A-specific) (EC 1.3.1.9), encoded by Akkermansia_muciniphila_YL44__.RAST.CDS.860. MetaNetX MNXR27718.
- 2-methylbutanoyl-ACP,2-methylbutyryl-ACP + H+ + Malonyl-[acyl-carrier protein] → 4-methyl-3-oxo-hexanoyl-ACP + acyl carrier protein + CO2 in the cytosol. 4-methyl-3-oxo-hexanoyl-ACPmalonyl-[acyl-carrier-protein] C-acyltransferase (decarboxylating) (EC 2.3.1.41), encoded by Akkermansia_muciniphila_YL44__.RAST.CDS.2332 and (Akkermansia_muciniphila_YL44__.RAST.CDS.558 or Akkermansia_muciniphila_YL44__.RAST.CDS.534). MetaNetX MNXR47554.
- 4-methyl-3-oxo-hexanoyl-ACP + H+ + NADPH ⇌ 4-methyl-3-hydroxy-hexanoyl-ACP + NADP+ in the cytosol. 4-methyl-3-oxo-hexanoyl-ACPNADP+ oxidoreductase (EC 1.1.1.100), encoded by Akkermansia_muciniphila_YL44__.RAST.CDS.554 or Akkermansia_muciniphila_YL44__.RAST.CDS.119. MetaNetX MNXR27634.
- 4-methyl-3-hydroxy-hexanoyl-ACP → 4-methyl-trans-hex-2-enoyl-ACP + H2O in the cytosol. 4-methyl-3-hydroxy-hexanoyl-ACP hydro-lyase (EC 4.2.1.59), no gene assigned. MetaNetX MNXR27635.
- 4-methyl-trans-hex-2-enoyl-ACP + H+ + NADH → 4-methyl-hexanoyl-ACP + NAD+ in the cytosol. 4-methyl-trans-hex-2-enoyl-ACPNAD+ oxidoreductase (A-specific) (EC 1.3.1.9), encoded by Akkermansia_muciniphila_YL44__.RAST.CDS.860. MetaNetX MNXR27707.
- 4-methyl-hexanoyl-ACP + H+ + Malonyl-[acyl-carrier protein] → 6-methyl-3-oxo-octanoyl-ACP + acyl carrier protein + CO2 in the cytosol. 4-methyl-hexanoyl-ACPmalonyl-[acyl-carrier-protein] C-acyltransferase (decarboxylating) (EC 2.3.1.41), encoded by Akkermansia_muciniphila_YL44__.RAST.CDS.2332 and (Akkermansia_muciniphila_YL44__.RAST.CDS.558 or Akkermansia_muciniphila_YL44__.RAST.CDS.534). MetaNetX MNXR47555.
- 6-methyl-3-oxo-octanoyl-ACP + H+ + NADPH ⇌ 6-methyl-3-hydroxy-octanoyl-ACP + NADP+ in the cytosol. 6-methyl-3-oxo-octanoyl-ACPNADP+ oxidoreductase (EC 1.1.1.100), encoded by Akkermansia_muciniphila_YL44__.RAST.CDS.119 or Akkermansia_muciniphila_YL44__.RAST.CDS.554. MetaNetX MNXR27638.
- 6-methyl-3-hydroxy-octanoyl-ACP → 6-methyl-trans-oct-2-enoyl-ACP + H2O in the cytosol. 6-methyl-3-hydroxy-octanoyl-ACP hydro-lyase (EC 4.2.1.59), no gene assigned. MetaNetX MNXR27639.
- 6-methyl-trans-oct-2-enoyl-ACP + H+ + NADH → 6-methyl-octanoyl-ACP + NAD+ in the cytosol. 6-methyl-trans-oct-2-enoyl-ACPNAD+ oxidoreductase (A-specific) (EC 1.3.1.9), encoded by Akkermansia_muciniphila_YL44__.RAST.CDS.860. MetaNetX MNXR27708.
- 6-methyl-octanoyl-ACP + H+ + Malonyl-[acyl-carrier protein] → 8-methyl-3-oxo-decanoyl-ACP + acyl carrier protein + CO2 in the cytosol. 6-methyl-octanoyl-ACPmalonyl-[acyl-carrier-protein] C-acyltransferase (decarboxylating) (EC 2.3.1.41), encoded by (Akkermansia_muciniphila_YL44__.RAST.CDS.558 or Akkermansia_muciniphila_YL44__.RAST.CDS.534) and Akkermansia_muciniphila_YL44__.RAST.CDS.2332. MetaNetX MNXR47556.
- 8-methyl-3-oxo-decanoyl-ACP + H+ + NADPH ⇌ 8-methyl-3-hydroxy-decanoyl-ACP + NADP+ in the cytosol. 8-methyl-3-oxo-decanoyl-ACPNADP+ oxidoreductase (EC 1.1.1.100), encoded by Akkermansia_muciniphila_YL44__.RAST.CDS.119 or Akkermansia_muciniphila_YL44__.RAST.CDS.554. MetaNetX MNXR27642.
- 8-methyl-3-hydroxy-decanoyl-ACP → 8-methyl-trans-dec-2-enoyl-ACP + H2O in the cytosol. 8-methyl-3-hydroxy-decanoyl-ACP hydro-lyase (EC 4.2.1.59), no gene assigned. MetaNetX MNXR27643.
- 8-methyl-trans-dec-2-enoyl-ACP + H+ + NADH → 8-methyl-decanoyl-ACP + NAD+ in the cytosol. 8-methyl-trans-dec-2-enoyl-ACPNAD+ oxidoreductase (A-specific) (EC 1.3.1.9), encoded by Akkermansia_muciniphila_YL44__.RAST.CDS.860. MetaNetX MNXR27709.
- 8-methyl-decanoyl-ACP + H+ + Malonyl-[acyl-carrier protein] → 10-methyl-3-oxo-dodecanoyl-ACP + acyl carrier protein + CO2 in the cytosol. 8-methyl-decanoyl-ACPmalonyl-[acyl-carrier-protein] C-acyltransferase (decarboxylating) (EC 2.3.1.41), encoded by Akkermansia_muciniphila_YL44__.RAST.CDS.2332 and (Akkermansia_muciniphila_YL44__.RAST.CDS.558 or Akkermansia_muciniphila_YL44__.RAST.CDS.534). MetaNetX MNXR47557.
- 10-methyl-3-oxo-dodecanoyl-ACP + H+ + NADPH ⇌ 10-methyl-3-hydroxy-dodecanoyl-ACP + NADP+ in the cytosol. 10-methyl-3-oxo-dodecanoyl-ACPNADP+ oxidoreductase (EC 1.1.1.100), encoded by Akkermansia_muciniphila_YL44__.RAST.CDS.119 or Akkermansia_muciniphila_YL44__.RAST.CDS.554. MetaNetX MNXR27646.
- 10-methyl-3-hydroxy-dodecanoyl-ACP → 10-methyl-trans-dodec-2-enoyl-ACP + H2O in the cytosol. 10-methyl-3-hydroxy-dodecanoyl-ACP hydro-lyase (EC 4.2.1.59), no gene assigned. MetaNetX MNXR27647.
- 10-methyl-trans-dodec-2-enoyl-ACP + H+ + NADH → 10-methyl-dodecanoyl-ACP + NAD+ in the cytosol. 10-methyl-trans-dodec-2-enoyl-ACPNAD+ oxidoreductase (A-specific) (EC 1.3.1.9), encoded by Akkermansia_muciniphila_YL44__.RAST.CDS.860. MetaNetX MNXR27710.
- 10-methyl-dodecanoyl-ACP + H+ + Malonyl-[acyl-carrier protein] → 12-methyl-3-oxo-tetra-decanoyl-ACP + acyl carrier protein + CO2 in the cytosol. 10-methyl-dodecanoyl-ACPmalonyl-[acyl-carrier-protein] C-acyltransferase (decarboxylating) (EC 2.3.1.41), encoded by Akkermansia_muciniphila_YL44__.RAST.CDS.2332 and (Akkermansia_muciniphila_YL44__.RAST.CDS.534 or Akkermansia_muciniphila_YL44__.RAST.CDS.558). MetaNetX MNXR47558.
- 12-methyl-3-oxo-tetra-decanoyl-ACP + H+ + NADPH ⇌ 12-methyl-3-hydroxy-tetra-decanoyl-ACP + NADP+ in the cytosol. 12-methyl-3-oxo-tetra-decanoyl-ACPNADP+ oxidoreductase (EC 1.1.1.100), encoded by Akkermansia_muciniphila_YL44__.RAST.CDS.554 or Akkermansia_muciniphila_YL44__.RAST.CDS.119. MetaNetX MNXR27650.
- 12-methyl-3-hydroxy-tetra-decanoyl-ACP → 12-methyl-trans-tetra-dec-2-enoyl-ACP + H2O in the cytosol. 12-methyl-3-hydroxy-tetra-decanoyl-ACP hydro-lyase (EC 4.2.1.59), no gene assigned. MetaNetX MNXR27651.
- 12-methyl-trans-tetra-dec-2-enoyl-ACP + H+ + NADH → 12-methyl-tetra-decanoyl-ACP + NAD+ in the cytosol. 12-methyl-trans-tetra-dec-2-enoyl-ACPNAD+ oxidoreductase (A-specific) (EC 1.3.1.9), encoded by Akkermansia_muciniphila_YL44__.RAST.CDS.860. MetaNetX MNXR27711.
- 12-methyl-tetra-decanoyl-ACP + H+ + Malonyl-[acyl-carrier protein] → 14-methyl-3-oxo-hexa-decanoyl-ACP + acyl carrier protein + CO2 in the cytosol. 12-methyl-tetra-decanoyl-ACPmalonyl-[acyl-carrier-protein] C-acyltransferase (decarboxylating) (EC 2.3.1.41), encoded by (Akkermansia_muciniphila_YL44__.RAST.CDS.534 or Akkermansia_muciniphila_YL44__.RAST.CDS.558) and Akkermansia_muciniphila_YL44__.RAST.CDS.2332. MetaNetX MNXR47559.
- 14-methyl-3-oxo-hexa-decanoyl-ACP + H+ + NADPH ⇌ 14-methyl-3-hydroxy-hexa-decanoyl-ACP + NADP+ in the cytosol. 14-methyl-3-oxo-hexa-decanoyl-ACPNADP+ oxidoreductase (EC 1.1.1.100), encoded by Akkermansia_muciniphila_YL44__.RAST.CDS.554 or Akkermansia_muciniphila_YL44__.RAST.CDS.119. MetaNetX MNXR27654.
- 14-methyl-3-hydroxy-hexa-decanoyl-ACP → 14-methyl-trans-hexa-dec-2-enoyl-ACP + H2O in the cytosol. 14-methyl-3-hydroxy-hexa-decanoyl-ACP hydro-lyase (EC 4.2.1.59), no gene assigned. MetaNetX MNXR27655.
- 14-methyl-trans-hexa-dec-2-enoyl-ACP + H+ + NADH → 14-methyl-hexa-decanoyl-ACP + NAD+ in the cytosol. 14-methyl-trans-hexa-dec-2-enoyl-ACPNAD+ oxidoreductase (A-specific) (EC 1.3.1.9), encoded by Akkermansia_muciniphila_YL44__.RAST.CDS.860. MetaNetX MNXR27712.
- 10-methyl-trans-undec-2-enoyl-ACP + H+ + NADH → 10-methyl-undecanoyl-ACP + NAD+ in the cytosol. 10-methyl-trans-undec-2-enoyl-ACPNAD+ oxidoreductase (A-specific) (EC 1.3.1.9), encoded by Akkermansia_muciniphila_YL44__.RAST.CDS.860. MetaNetX MNXR27722.
- 10-methyl-undecanoyl-ACP + H+ + Malonyl-[acyl-carrier protein] → 12-methyl-3-oxo-tridecanoyl-ACP + acyl carrier protein + CO2 in the cytosol. 10-methyl-undecanoyl-ACPmalonyl-[acyl-carrier-protein] C-acyltransferase (decarboxylating) (EC 2.3.1.41), encoded by (Akkermansia_muciniphila_YL44__.RAST.CDS.558 or Akkermansia_muciniphila_YL44__.RAST.CDS.534) and Akkermansia_muciniphila_YL44__.RAST.CDS.2332. MetaNetX MNXR47572.
- 12-methyl-3-oxo-tridecanoyl-ACP + H+ + NADPH ⇌ 12-methyl-3-hydroxy-tridecanoyl-ACP + NADP+ in the cytosol. 12-methyl-3-oxo-tridecanoyl-ACPNADP+ oxidoreductase (EC 1.1.1.100), encoded by Akkermansia_muciniphila_YL44__.RAST.CDS.554 or Akkermansia_muciniphila_YL44__.RAST.CDS.119. MetaNetX MNXR27700.
- 12-methyl-trans-tridec-2-enoyl-ACP + H+ + NADH → 12-methyl-tridecanoyl-ACP + NAD+ in the cytosol. 12-methyl-trans-tridec-2-enoyl-ACPNAD+ oxidoreductase (A-specific) (EC 1.3.1.9), encoded by Akkermansia_muciniphila_YL44__.RAST.CDS.860. MetaNetX MNXR27723.
- 12-methyl-tridecanoyl-ACP + H+ + Malonyl-[acyl-carrier protein] → 14-methyl-3-oxo-pentadecanoyl-ACP + acyl carrier protein + CO2 in the cytosol. 12-methyl-tridecanoyl-ACPmalonyl-[acyl-carrier-protein] C-acyltransferase (decarboxylating) (EC 2.3.1.41), encoded by (Akkermansia_muciniphila_YL44__.RAST.CDS.534 or Akkermansia_muciniphila_YL44__.RAST.CDS.558) and Akkermansia_muciniphila_YL44__.RAST.CDS.2332. MetaNetX MNXR47573.
- 14-methyl-3-oxo-pentadecanoyl-ACP + H+ + NADPH ⇌ 14-methyl-3-hydroxy-pentadecanoyl-ACP + NADP+ in the cytosol. 14-methyl-3-oxo-pentadecanoyl-ACPNADP+ oxidoreductase (EC 1.1.1.100), encoded by Akkermansia_muciniphila_YL44__.RAST.CDS.119 or Akkermansia_muciniphila_YL44__.RAST.CDS.554. MetaNetX MNXR27704.
- 14-methyl-trans-pentadec-2-enoyl-ACP + H+ + NADH → 14-methyl-pentadecanoyl-ACP + NAD+ in the cytosol. 14-methyl-trans-pentadec-2-enoyl-ACPNAD+ oxidoreductase (A-specific) (EC 1.3.1.9), encoded by Akkermansia_muciniphila_YL44__.RAST.CDS.860. MetaNetX MNXR27724.
- 4-methyl-trans-pent-2-enoyl-ACP + H+ + NADH → 4-methyl-pentanoyl-ACP + NAD+ in the cytosol. 4-methyl-trans-pent-2-enoyl-ACPNAD+ oxidoreductase (A-specific) (EC 1.3.1.9), encoded by Akkermansia_muciniphila_YL44__.RAST.CDS.860. MetaNetX MNXR27719.
- 4-methyl-pentanoyl-ACP + H+ + Malonyl-[acyl-carrier protein] → 6-methyl-3-oxo-heptanoyl-ACP + acyl carrier protein + CO2 in the cytosol. 4-methyl-pentanoyl-ACPmalonyl-[acyl-carrier-protein] C-acyltransferase (decarboxylating) (EC 2.3.1.41), encoded by Akkermansia_muciniphila_YL44__.RAST.CDS.2332 and (Akkermansia_muciniphila_YL44__.RAST.CDS.534 or Akkermansia_muciniphila_YL44__.RAST.CDS.558). MetaNetX MNXR47569.
- 6-methyl-3-oxo-heptanoyl-ACP + H+ + NADPH ⇌ 6-methyl-3-hydroxy-heptanoyl-ACP + NADP+ in the cytosol. 6-methyl-3-oxo-heptanoyl-ACPNADP+ oxidoreductase (EC 1.1.1.100), encoded by Akkermansia_muciniphila_YL44__.RAST.CDS.554 or Akkermansia_muciniphila_YL44__.RAST.CDS.119. MetaNetX MNXR27688.
- 6-methyl-trans-hept-2-enoyl-ACP + H+ + NADH → 6-methyl-heptanoyl-ACP + NAD+ in the cytosol. 6-methyl-trans-hept-2-enoyl-ACPNAD+ oxidoreductase (A-specific) (EC 1.3.1.9), encoded by Akkermansia_muciniphila_YL44__.RAST.CDS.860. MetaNetX MNXR27720.
- 6-methyl-heptanoyl-ACP + H+ + Malonyl-[acyl-carrier protein] → 8-methyl-3-oxo-nonanoyl-ACP + acyl carrier protein + CO2 in the cytosol. 6-methyl-heptanoyl-ACPmalonyl-[acyl-carrier-protein] C-acyltransferase (decarboxylating) (EC 2.3.1.41), encoded by (Akkermansia_muciniphila_YL44__.RAST.CDS.534 or Akkermansia_muciniphila_YL44__.RAST.CDS.558) and Akkermansia_muciniphila_YL44__.RAST.CDS.2332. MetaNetX MNXR47570.
- 8-methyl-3-oxo-nonanoyl-ACP + H+ + NADPH ⇌ 8-methyl-3-hydroxy-nonanoyl-ACP + NADP+ in the cytosol. 8-methyl-3-oxo-nonanoyl-ACPNADP+ oxidoreductase (EC 1.1.1.100), encoded by Akkermansia_muciniphila_YL44__.RAST.CDS.554 or Akkermansia_muciniphila_YL44__.RAST.CDS.119. MetaNetX MNXR27692.
- 8-methyl-trans-non-2-enoyl-ACP + H+ + NADH → 8-methyl-nonanoyl-ACP + NAD+ in the cytosol. 8-methyl-trans-non-2-enoyl-ACPNAD+ oxidoreductase (A-specific) (EC 1.3.1.9), encoded by Akkermansia_muciniphila_YL44__.RAST.CDS.860. MetaNetX MNXR27721.
- 8-methyl-nonanoyl-ACP + H+ + Malonyl-[acyl-carrier protein] → 10-methyl-3-oxo-undecanoyl-ACP + acyl carrier protein + CO2 in the cytosol. 8-methyl-nonanoyl-ACPmalonyl-[acyl-carrier-protein] C-acyltransferase (decarboxylating) (EC 2.3.1.41), encoded by Akkermansia_muciniphila_YL44__.RAST.CDS.2332 and (Akkermansia_muciniphila_YL44__.RAST.CDS.558 or Akkermansia_muciniphila_YL44__.RAST.CDS.534). MetaNetX MNXR47571.
- 10-methyl-3-oxo-undecanoyl-ACP + H+ + NADPH ⇌ 10-methyl-3-hydroxy-undecanoyl-ACP + NADP+ in the cytosol. 10-methyl-3-oxo-undecanoyl-ACPNADP+ oxidoreductase (EC 1.1.1.100), encoded by Akkermansia_muciniphila_YL44__.RAST.CDS.119 or Akkermansia_muciniphila_YL44__.RAST.CDS.554. MetaNetX MNXR27696.
- Hexadecanoate (n-C16:0) + ATP + CoA → AMP + Palmitoyl-CoA (n-C16:0CoA) + Diphosphate in the cytosol. C160 Fatty Acid Activation (EC 6.2.1.3), encoded by Akkermansia_muciniphila_YL44__.RAST.CDS.996 or Akkermansia_muciniphila_YL44__.RAST.CDS.1981.
- octadecanoate (n-C18:0) + ATP + CoA → AMP + Diphosphate + Stearoyl-CoA (n-C18:0CoA) in the cytosol. C180 Fatty Acid Activation (EC 6.2.1.3), encoded by Akkermansia_muciniphila_YL44__.RAST.CDS.1981 or Akkermansia_muciniphila_YL44__.RAST.CDS.996.
- octadecenoate (n-C18:1) + ATP + CoA → Octadecenoyl-CoA (n-C18:1CoA) + AMP + Diphosphate in the cytosol. C181 Fatty Acid Activation (EC 6.2.1.3), encoded by Akkermansia_muciniphila_YL44__.RAST.CDS.996 or Akkermansia_muciniphila_YL44__.RAST.CDS.1981.
- Fatty acid (Anteiso-C15:0) + ATP + CoA ⇌ fa4coa,Anteiso-C15:0 CoA Anteisopentadecanoyl-CoA + AMP + Diphosphate in the cytosol. fatty-acid--CoA ligase (ANTEISO15) (EC 6.2.1.3), encoded by Akkermansia_muciniphila_YL44__.RAST.CDS.996 or Akkermansia_muciniphila_YL44__.RAST.CDS.1981. MetaNetX MNXR27602.
- Fatty acid (Anteiso-C17:0) + ATP + CoA ⇌ fa12coa,Anteiso-C17:0 CoA Anteisoheptadecanoyl-CoA + AMP + Diphosphate in the cytosol. fatty-acid--CoA ligase (ANTEISO17) (EC 6.2.1.3), encoded by Akkermansia_muciniphila_YL44__.RAST.CDS.1981 or Akkermansia_muciniphila_YL44__.RAST.CDS.996. MetaNetX MNXR27605.
- Fatty acid (Iso-C14:0) + ATP + CoA ⇌ AMP + fa1coa,Iso-C14:0 CoA Isotetradecanoyl-CoA + Diphosphate in the cytosol. fatty-acid--CoA ligase (ISO14) (EC 6.2.1.3), encoded by Akkermansia_muciniphila_YL44__.RAST.CDS.1981 or Akkermansia_muciniphila_YL44__.RAST.CDS.996. MetaNetX MNXR27601.
- Fatty acid (Iso-C15:0) + ATP + CoA ⇌ AMP + fa3coa,Iso-C15:0 CoA Isopentadecanoyl-CoA + Diphosphate in the cytosol. fatty-acid--CoA ligase (ISO15) (EC 6.2.1.3), encoded by Akkermansia_muciniphila_YL44__.RAST.CDS.996 or Akkermansia_muciniphila_YL44__.RAST.CDS.1981. MetaNetX MNXR27603.
- Fatty acid (iso-C16:0) + ATP + CoA ⇌ AMP + fa6coa,Iso-C16:0 CoA Isohexadecanoyl-CoA + Diphosphate in the cytosol. fatty-acid--CoA ligase (ISO16) (EC 6.2.1.3), encoded by Akkermansia_muciniphila_YL44__.RAST.CDS.996 or Akkermansia_muciniphila_YL44__.RAST.CDS.1981. MetaNetX MNXR27604.
- Fatty acid (Iso-C17:0) + ATP + CoA ⇌ AMP + fa11coa, Iso-C17:0 CoA Isoheptadecanoyl-CoA + Diphosphate in the cytosol. fatty-acid--CoA ligase (ISO17) (EC 6.2.1.3), encoded by Akkermansia_muciniphila_YL44__.RAST.CDS.996 or Akkermansia_muciniphila_YL44__.RAST.CDS.1981. MetaNetX MNXR27606.

Genes: Akkermansia_muciniphila_YL44__.RAST.CDS.119, Akkermansia_muciniphila_YL44__.RAST.CDS.554, Akkermansia_muciniphila_YL44__.RAST.CDS.558, Akkermansia_muciniphila_YL44__.RAST.CDS.534, Akkermansia_muciniphila_YL44__.RAST.CDS.2332, Akkermansia_muciniphila_YL44__.RAST.CDS.860, Akkermansia_muciniphila_YL44__.RAST.CDS.996, Akkermansia_muciniphila_YL44__.RAST.CDS.1981